Fatty Acid Metabolism in Plasmodium vivax
Subsystem of Plasmodium vivax Sal-1_GCF_000002415.2.faa (wupeng1998/PEAR), a genome-scale metabolic model of Plasmodium vivax. It holds 10 reactions and 9 genes.
The model file names no subsystems; reactions are grouped by the subsystem or pathway that their identifiers have in BiGG, VMH, KEGG or MetaCyc, so a group may be only a fragment of its pathway.

reaction | equation | compartment | EC | gene rule | PMID
Stearoyl CoA desaturase  n C180CoA   n C181CoA | H+ + Nicotinamide adenine dinucleotide phosphate - reduced + O2 + Stearoyl-CoA (n-C18:0CoA) => 2 H2O + Nicotinamide adenine dinucleotide phosphate + Octadecenoyl-CoA (n-C18:1CoA) | cytosol | 1.14.19.1 | XP_001613843.1 and XP_001613859.1 and XP_001616457.1 | -
Linoleoyl-CoA hydrolase (18:2(9Z,12Z)) | H2O + Linoleic coenzyme A => Coenzyme A + H+ + Linoleic acid (all cis C18:2) n-6 | cytosol | 3.1.2.2 | - | -
Fatty acid  CoA ligase  tetradecenoate | ATP + Coenzyme A + Tetradecenoate (n-C14:1) => AMP + Diphosphate + Tetradecenoyl-CoA (n-C14:1CoA) | cytosol | 6.2.1.3 | XP_001612896.1 or XP_001613706.1 or XP_001613924.1 or XP_001616084.1 or XP_001616208.1 | -
Fatty acid synthase  n C80   lumped reaction | Acetyl-CoA + 8 H+ + 3 Malonyl CoA + 6 Nicotinamide adenine dinucleotide phosphate - reduced => 3 CO2 + 4 Coenzyme A + 2 H2O + 6 Nicotinamide adenine dinucleotide phosphate + Octanoate (n-C8:0) | cytosol | 2.3.1.85 | XP_001617217.1 | -
Fatty acid synthase  n C100 | 3 H+ + Malonyl CoA + 2 Nicotinamide adenine dinucleotide phosphate - reduced + Octanoate (n-C8:0) => CO2 + Coenzyme A + Decanoate (n-C10:0) + H2O + 2 Nicotinamide adenine dinucleotide phosphate | cytosol | 2.3.1.85 | XP_001617217.1 | -
Fatty acid synthase  n C120 | Decanoate (n-C10:0) + 3 H+ + Malonyl CoA + 2 Nicotinamide adenine dinucleotide phosphate - reduced => CO2 + Coenzyme A + Dodecanoate (n-C12:0) + H2O + 2 Nicotinamide adenine dinucleotide phosphate | cytosol | 2.3.1.85 | XP_001617217.1 | -
Fatty acid synthase  n C140 | Dodecanoate (n-C12:0) + 3 H+ + Malonyl CoA + 2 Nicotinamide adenine dinucleotide phosphate - reduced => CO2 + Coenzyme A + H2O + 2 Nicotinamide adenine dinucleotide phosphate + Tetradecanoate (n-C14:0) | cytosol | 2.3.1.85 | XP_001617217.1 | -
Fatty acid synthase  n C160 | 3 H+ + Malonyl CoA + 2 Nicotinamide adenine dinucleotide phosphate - reduced + Tetradecanoate (n-C14:0) => CO2 + Coenzyme A + H2O + Hexadecanoate (n-C16:0) + 2 Nicotinamide adenine dinucleotide phosphate | cytosol | 2.3.1.85 | XP_001617217.1 | -
Fatty acid synthase  n C180 | 3 H+ + Hexadecanoate (n-C16:0) + Malonyl CoA + 2 Nicotinamide adenine dinucleotide phosphate - reduced => CO2 + Coenzyme A + H2O + 2 Nicotinamide adenine dinucleotide phosphate + Octadecanoate (n-C18:0) | cytosol | 2.3.1.85 | XP_001617217.1 | -
Long-Chain-Fatty-Acid Coenzyme A Ligase | ATP + Coenzyme A + Dodecanoate (n-C12:0) => AMP + Dodecanoyl-CoA (n-C12:0CoA) + Diphosphate | cytosol | - | XP_001612896.1 or XP_001613706.1 or XP_001613924.1 or XP_001616084.1 or XP_001616208.1 | -

Genes: XP_001613843.1, XP_001613859.1, XP_001616457.1, XP_001612896.1, XP_001613706.1, XP_001613924.1, XP_001616084.1, XP_001616208.1, XP_001617217.1